SRR9219900.asm1 (Gibbons-Lab/2021_microbiome_course_data): PEP-dependent transporter
Organism: an organism or community that the file does not name
5 reactions and 12 genes.
The model file names no subsystems; reactions are grouped by the subsystem or pathway that their identifiers have in BiGG, VMH, KEGG or MetaCyc, so a group may be only a fragment of its pathway.

- Cellobiose [extracellular space] + 2 H+ [cytosol] + Phosphoenolpyruvate [cytosol] => Cellobiose 6 phosphate C12H21O14P [cytosol] + Pyruvate [cytosol]. CELLBpts_2, encoded by k141_95_66 or (k141_95_66 and k141_95_67) or (k141_95_65 and k141_95_66 and k141_95_67).
- Diacetylchitobiose [extracellular space] + Phosphoenolpyruvate [cytosol] => Diacetylchitobiose-6-phosphate [cytosol] + Pyruvate [cytosol]. DACHpts, encoded by k141_95_65 and k141_95_66.
- Alpha D-glucose [extracellular space] + Phosphoenolpyruvate [cytosol] => Alpha-D-glucose 6 phosphate [cytosol] + Pyruvate [cytosol]. GLCADpts, encoded by k141_12_138 or k141_168_89 or (k141_168_89 and k141_49_1) or (k141_40_46 and k141_49_1).
- Phosphoenolpyruvate [cytosol] + D-Sorbitol [extracellular space] => Pyruvate [cytosol] + D-Sorbitol 6-phosphate [cytosol]. D-sorbitol transport via PEP:Pyr PTS, encoded by k141_49_2 or (k141_36_68 and k141_36_69) or (k141_36_67 and k141_36_68 and k141_36_69).
- Phosphoenolpyruvate [cytosol] + Tagatose [extracellular space] => Pyruvate [cytosol] + D-Tagatose 6-phosphate [cytosol]. TGTpts, encoded by k141_93_107.